Thiamine metabolism in Rhodospirillum photometricum DSM 122
Subsystem of Path2Models BMID000000140490, a genome-scale metabolic model of Rhodospirillum photometricum DSM 122. It holds 9 reactions and 10 genes.
The model assigns no subsystems; reactions are grouped by the KEGG pathway of their KEGG reaction, so a group may be only a fragment of its pathway. Arrows are two-way because the pipeline did not curate directions.

reaction | equation | compartment | EC | gene rule | PMID
MNXR59331_i: Thiamin hydrolase | H2O + Thiamine <-> H(+) + 4-amino-5-hydroxymethyl-2-methylpyrimidine + 5-(2-hydroxyethyl)-4-methylthiazole | intracellular | 3.5.99.2 | RSPPHO_02117 | -
MNXR15334_i: R03472 | 4-amino-5-hydroxymethyl-2-methylpyrimidine <-> 5-amino-1-(5-phosphonato-D-ribosyl)imidazol-3-ium | intracellular | - | RSPPHO_01438 | -
MNXR2985_i: ATP:4-amino-5-hydroxymethyl-2-methylpyrimidine 5-phosphotransferase | H(+) + ADP + 4-amino-2-methyl-5-phosphonatomethylpyrimidine(2-) <-> ATP + 4-amino-5-hydroxymethyl-2-methylpyrimidine | intracellular | 2.7.1.49 | RSPPHO_03154 | -
MNXR48815_i: L-cysteine:[ThiI] sulfurtransferase | L-cysteine zwitterion + [Enzyme]-cysteine <-> L-alanine zwitterion + [Enzyme]-S-sulfanylcysteine | intracellular | 2.8.1.7 | RSPPHO_01042 or RSPPHO_02567 or RSPPHO_02831 | -
MNXR55840_i: ATP:4-amino-2-methyl-5-phosphomethylpyrimidine phosphotransferase | 2-Methyl-4-amino-5-hydroxymethylpyrimidine diphosphate + ADP <-> ATP + 4-amino-2-methyl-5-phosphonatomethylpyrimidine(2-) | intracellular | 2.7.4.7 | RSPPHO_03154 | -
MNXR55960_i: 2-methyl-4-amino-5-hydroxymethylpyrimidine-diphosphate:4-methyl-5-(2-phosphoethyl)-thiazole 2-methyl-4-aminopyridine-5-methenyltransferase | H(+) + 2-Methyl-4-amino-5-hydroxymethylpyrimidine diphosphate + 4-methyl-5-(2-phosphonatooxyethyl)thiazole(2-) <-> diphosphate(3-) + thiamine(1+) monophosphate(2-) | intracellular | 2.5.1.3 | RSPPHO_00286 or RSPPHO_02686 | -
MNXR55959_i: ATP:thiamin-phosphate phosphotransferase | ATP + thiamine(1+) monophosphate(2-) <-> ADP + Thiamine diphosphate | intracellular | 2.7.4.16 | RSPPHO_00911 | -
MNXR55934_i: Thiamin diphosphate phosphohydrolase | H2O + Thiamine diphosphate <-> H(+) + thiamine(1+) monophosphate(2-) + phosphate | intracellular | 3.6.1.15 | RSPPHO_00911 | -
MNXR1819_i: 1-Deoxy-D-xylulose-5-phosphate pyruvate-lyase (carboxylating) | H(+) + pyruvate + D-glyceraldehyde 3-phosphate <-> CO(2) + 1-deoxy-D-xylulose 5-phosphate(2-) | intracellular | 2.2.1.7 | RSPPHO_01449 | -

Genes: RSPPHO_00911, RSPPHO_02117, RSPPHO_01042, RSPPHO_02567, RSPPHO_02831, RSPPHO_01438, RSPPHO_03154, RSPPHO_00286, RSPPHO_02686, RSPPHO_01449